AGORA2 Enterococcus faecium LCT EF20: Lipopolysaccharide biosynthesis
Organism: Enterococcus faecium LCT EF20
3 reactions and 5 genes.

- phosphate + Sucrose <=> D-Fructose + D-Glucose 1-phosphate in the cytosol. Glucosyltransferase IV, reversible (EC 2.4.1.-), encoded by D448_RS0111305 or WP_002335326.1.
- CTP + 3-Deoxy-D-manno-2-octulosonate => CMP-3-deoxy-D-manno-octulosonate + Diphosphate in the cytosol. 3-deoxy-manno-octulosonate cytidylyltransferase (EC 2.7.7.38), encoded by D448_RS0107770 or WP_002335768.1.
- dTDP-4-dehydro-6-deoxy-L-mannose(2-) + H+ + NADPH <=> dTDP-L-rhamnose + NADP+ in the cytosol. dTDP-4-dehydrorhamnose reductase, reversible (EC 1.1.1.133), encoded by D448_RS0104185 or D448_RS0104185.

Genes: D448_RS0111305, WP_002335326.1, D448_RS0107770, WP_002335768.1, D448_RS0104185